Biosynthesis of secondary metabolites - Mesomycoplasma hyorhinis GDL-1
KEGG pathway mhh01110
Organism: Mesomycoplasma hyorhinis GDL-1 (Prokaryotes > Bacteria > Mycoplasmatota > Mesomycoplasma)
Derived from the reference map by orthology, which does not show that the pathway is active here.
Class: Pathway map

## Reactions
- L-Glutamate <=> L-Glutamyl-tRNA(Glu). tRNA(Glu) + L-Glutamate + ATP <=> L-Glutamyl-tRNA(Glu) + Diphosphate + AMP (R05578, EC 6.1.1.17, 6.1.1.24). Catalysed by glutamyl-tRNA synthetase: gltX (MYM_0258).
- Glycine <=> L-Serine. 5,10-Methylenetetrahydrofolate + Glycine + H2O <=> Tetrahydrofolate + L-Serine (R00945, EC 2.1.2.1). Catalysed by glycine hydroxymethyltransferase: glyA (MYM_0168).
- Glycine <=> Ammonia. Glycine + Tetrahydrofolate + NAD+ <=> 5,10-Methylenetetrahydrofolate + Ammonia + CO2 + NADH + H+ (R01221, EC 1.4.1.27). Catalysed by dihydrolipoyl dehydrogenase: MYM_0009, pdhD (MYM_0543).
- 5-Amino-6-(5'-phospho-D-ribitylamino)uracil <=> 5-Amino-6-(1-D-ribitylamino)uracil. 5-Amino-6-(5'-phospho-D-ribitylamino)uracil + H2O <=> 5-Amino-6-(1-D-ribitylamino)uracil + Orthophosphate (R07280, EC 3.1.3.104). Catalysed by 5-amino-6-(5-phospho-D-ribitylamino)uracil phosphatase: MYM_0285.
- Riboflavin <=> FMN. ATP + Riboflavin <=> ADP + FMN (R00549, EC 2.7.1.26). Catalysed by riboflavin kinase / FMN adenylyltransferase: MYM_0571.
- FMN <=> FAD. ATP + FMN <=> Diphosphate + FAD (R00161, EC 2.7.7.2). Catalysed by riboflavin kinase / FMN adenylyltransferase: MYM_0571.
- D-Fructose 6-phosphate <=> D-Mannose 6-phosphate. D-Mannose 6-phosphate <=> D-Fructose 6-phosphate (R00772, EC 5.3.1.8). Catalysed by mannose-6-phosphate isomerase: MYM_0539.
- Anthraniloyl-CoA <=> 2-Methylquinolin-4-ol. Anthraniloyl-CoA + 2 Malonyl-CoA <=> 2-Methylquinolin-4-ol + 3 CO2 + 3 CoA (R12049, EC 2.3.1.-). Catalysed by acyl carrier protein: acpP (MYM_0374).
- L-Methionine <=> S-Adenosyl-L-methionine. Orthophosphate + Diphosphate + S-Adenosyl-L-methionine <=> ATP + L-Methionine + H2O (R00177, EC 2.5.1.6). Catalysed by S-adenosylmethionine synthetase: metK (MYM_0334).
- Pyruvate <=> Phosphoenolpyruvate. ATP + Pyruvate <=> ADP + Phosphoenolpyruvate (R00200, EC 2.7.1.40). Catalysed by pyruvate kinase: pyk (MYM_0534).
- Pyruvate <=> Acetyl-CoA. Pyruvate + CoA + NAD+ <=> Acetyl-CoA + CO2 + NADH + H+ (R00209, EC 1.2.1.104). Catalysed by pyruvate dehydrogenase E1 component subunit alpha: pdhA (MYM_0546); pyruvate dehydrogenase E1 component subunit beta: pdhB (MYM_0545); dihydrolipoyl dehydrogenase: MYM_0009, pdhD; pyruvate dehydrogenase E2 component (dihydrolipoyllysine-residue acetyltransferase): pdhC (MYM_0544).
- 2-Oxoglutarate <=> Succinyl-CoA. 2-Oxoglutarate + CoA + NAD+ <=> Succinyl-CoA + CO2 + NADH + H+ (R08549, EC 1.2.1.105). Catalysed by dihydrolipoyl dehydrogenase: MYM_0009, pdhD.
- 3-Phospho-D-glycerate <=> 3-Phospho-D-glyceroyl phosphate. ATP + 3-Phospho-D-glycerate <=> ADP + 3-Phospho-D-glyceroyl phosphate (R01512, EC 2.7.2.3). Catalysed by phosphoglycerate kinase: pgk (MYM_0459).
- 2-Phospho-D-glycerate <=> Phosphoenolpyruvate. 2-Phospho-D-glycerate <=> Phosphoenolpyruvate + H2O (R00658, EC 4.2.1.11). Catalysed by enolase 1/2/3: eno (MYM_0497).
- 2-Phospho-D-glycerate <=> 3-Phospho-D-glycerate (R01518, EC 5.4.2.12). Catalysed by 2,3-bisphosphoglycerate-independent phosphoglycerate mutase: gpmI (MYM_0644).
- Phosphatidate <=> CDP-diacylglycerol. CTP + Phosphatidate <=> Diphosphate + CDP-diacylglycerol (R01799, EC 2.7.7.41). Catalysed by phosphatidate cytidylyltransferase: MYM_0639.
- Phosphatidate <=> 1-Acyl-sn-glycerol 3-phosphate. Phosphatidate + CoA <=> 1-Acyl-sn-glycerol 3-phosphate + Acyl-CoA (R02241, EC 2.3.1.51). Catalysed by 1-acyl-sn-glycerol-3-phosphate acyltransferase: plsC (MYM_0431).
- sn-Glycerol 3-phosphate <=> Glycerone phosphate. sn-Glycerol 3-phosphate + NAD+ <=> Glycerone phosphate + NADH + H+ (R00842, EC 1.1.1.94). Catalysed by glycerol-3-phosphate dehydrogenase (NAD(P)+): gpsA (MYM_0236).
- sn-Glycerol 3-phosphate <=> Glycerone phosphate. sn-Glycerol 3-phosphate + NADP+ <=> Glycerone phosphate + NADPH + H+ (R00844, EC 1.1.1.94). Catalysed by glycerol-3-phosphate dehydrogenase (NAD(P)+): gpsA.
- sn-Glycerol 3-phosphate <=> Glycerone phosphate. sn-Glycerol 3-phosphate + FAD <=> Glycerone phosphate + FADH2 (R00848, EC 1.1.5.3). Catalysed by glycerol-3-phosphate dehydrogenase: glpD (MYM_0326).
- sn-Glycerol 3-phosphate <=> 1-Acyl-sn-glycerol 3-phosphate. Acyl phosphate + sn-Glycerol 3-phosphate <=> 1-Acyl-sn-glycerol 3-phosphate + Orthophosphate (R12241, EC 2.3.1.275). Catalysed by acyl phosphate:glycerol-3-phosphate acyltransferase: plsY (MYM_0452).
- D-Ribulose 5-phosphate <=> D-Xylulose 5-phosphate (R01529, EC 5.1.3.1). Catalysed by ribulose-phosphate 3-epimerase: rpe (MYM_0438).
- D-Fructose 6-phosphate <=> D-Fructose 1,6-bisphosphate. ATP + D-Fructose 6-phosphate <=> ADP + D-Fructose 1,6-bisphosphate (R00756, EC 2.7.1.11). Catalysed by 6-phosphofructokinase 1: pfkA (MYM_0585).
- D-Fructose 1,6-bisphosphate <=> Glycerone phosphate + D-Glyceraldehyde 3-phosphate (R01068, EC 4.1.2.13). Catalysed by fructose-bisphosphate aldolase, class II: fba (MYM_0096).
- D-Glyceraldehyde 3-phosphate <=> Glycerone phosphate (R01015, EC 5.3.1.1). Catalysed by triosephosphate isomerase (TIM): tpiA (MYM_0166).
- D-Glyceraldehyde 3-phosphate <=> 3-Phospho-D-glyceroyl phosphate. D-Glyceraldehyde 3-phosphate + Orthophosphate + NAD+ <=> 3-Phospho-D-glyceroyl phosphate + NADH + H+ (R01061, EC 1.2.1.12). Catalysed by glyceraldehyde 3-phosphate dehydrogenase (phosphorylating): gap (MYM_0671).
- D-Glyceraldehyde 3-phosphate + D-Fructose 6-phosphate <=> D-Erythrose 4-phosphate + D-Xylulose 5-phosphate. D-Fructose 6-phosphate + D-Glyceraldehyde 3-phosphate <=> D-Erythrose 4-phosphate + D-Xylulose 5-phosphate (R01067, EC 2.2.1.1). Catalysed by transketolase: tkt (MYM_0220).
- D-Glyceraldehyde 3-phosphate + Sedoheptulose 7-phosphate <=> D-Xylulose 5-phosphate + D-Ribose 5-phosphate. Sedoheptulose 7-phosphate + D-Glyceraldehyde 3-phosphate <=> D-Ribose 5-phosphate + D-Xylulose 5-phosphate (R01641, EC 2.2.1.1). Catalysed by transketolase: tkt.
- D-Ribose 5-phosphate <=> 5-Phospho-alpha-D-ribose 1-diphosphate. ATP + D-Ribose 5-phosphate <=> AMP + 5-Phospho-alpha-D-ribose 1-diphosphate (R01049, EC 2.7.6.1). Catalysed by ribose-phosphate pyrophosphokinase: prs (MYM_0119).
- D-Ribose 5-phosphate <=> D-Ribulose 5-phosphate (R01056, EC 5.3.1.6). Catalysed by ribose 5-phosphate isomerase B: rpiB (MYM_0696).
- 2-Oxoadipate <=> Glutaryl-CoA. 2-Oxoadipate + CoA + NAD+ <=> Glutaryl-CoA + CO2 + NADH + H+ (R01933, EC 1.2.1.-). Catalysed by dihydrolipoyl dehydrogenase: MYM_0009, pdhD.
- alpha-D-Glucose 6-phosphate <=> beta-D-Glucose 6-phosphate (R02739, EC 5.3.1.9). Catalysed by glucose-6-phosphate isomerase: pgi (MYM_0635), MYM_0636.
- alpha-D-Glucose 6-phosphate <=> beta-D-Fructose 6-phosphate (R02740, EC 5.3.1.9). Catalysed by glucose-6-phosphate isomerase: pgi, MYM_0636.
- alpha-D-Glucose 6-phosphate <=> D-Fructose 6-phosphate (R13199, EC 5.3.1.9). Catalysed by glucose-6-phosphate isomerase: pgi, MYM_0636.
- D-Glucose 6-phosphate <=> D-Glucose. ATP + D-Glucose <=> ADP + D-Glucose 6-phosphate (R00299, EC 2.7.1.2). Catalysed by glucokinase: MYM_0174.
- D-Glucose 6-phosphate <=> D-Fructose 6-phosphate (R00771, EC 5.3.1.9). Catalysed by glucose-6-phosphate isomerase: pgi, MYM_0636.
- Starch <=> D-Glucose 1-phosphate. Starch + Orthophosphate <=> Amylose + D-Glucose 1-phosphate (R02111, EC 2.4.1.1). Catalysed by pullulanase: pulA (MYM_0196).
- Starch <=> Maltose + Dextrin. Starch <=> Dextrin + Maltose (R02112, EC 3.2.1.1). Catalysed by alpha-amylase: MYM_0592.
- Maltodextrin <=> Maltose. Maltodextrin + H2O <=> Maltose (R11262, EC 3.2.1.1). Catalysed by alpha-amylase: MYM_0592.
- Aminofructose 6-phosphate <=> Iminoerythrose 4-phosphate. Aminofructose 6-phosphate + D-Ribose 5-phosphate <=> Iminoerythrose 4-phosphate + Sedoheptulose 7-phosphate (R06590, EC 2.2.1.1). Catalysed by transketolase: tkt.
- AMP <=> ADP. ATP + AMP <=> 2 ADP (R00127, EC 2.7.4.3). Catalysed by adenylate kinase: adk (MYM_0398).
- Xanthosine 5'-phosphate <=> Xanthine. Xanthosine 5'-phosphate + Diphosphate <=> Xanthine + 5-Phospho-alpha-D-ribose 1-diphosphate (R02142, EC 2.4.2.8). Catalysed by hypoxanthine phosphoribosyltransferase: hpt (MYM_0109).
- Xanthosine <=> Xanthine. Xanthosine + Orthophosphate <=> Xanthine + alpha-D-Ribose 1-phosphate (R02297, EC 2.4.2.1). Catalysed by purine-nucleoside phosphorylase: deoD (MYM_0610).
- L-Asparagine <=> L-Aspartate. ATP + L-Aspartate + Ammonia <=> AMP + Diphosphate + L-Asparagine (R00483, EC 6.3.1.1). Catalysed by aspartate--ammonia ligase: asnA (MYM_0129).
- (S)-Lactate <=> Pyruvate. (S)-Lactate + NAD+ <=> Pyruvate + NADH + H+ (R00703, EC 1.1.1.27). Catalysed by L-lactate dehydrogenase: ldh (MYM_0027), ldh (MYM_0454).
- beta-D-Glucose <=> beta-D-Glucose 6-phosphate. ATP + beta-D-Glucose <=> ADP + beta-D-Glucose 6-phosphate (R01600, EC 2.7.1.2). Catalysed by glucokinase: MYM_0174.
- Apo-[acyl-carrier protein] <=> Acyl-carrier protein. CoA + Apo-[acyl-carrier protein] <=> Adenosine 3',5'-bisphosphate + Acyl-carrier protein (R01625, EC 2.7.8.7). Catalysed by holo-[acyl-carrier protein] synthase: acpS (MYM_0430).
- alpha-D-Glucose <=> alpha-D-Glucose 6-phosphate. ATP + alpha-D-Glucose <=> ADP + alpha-D-Glucose 6-phosphate (R01786, EC 2.7.1.2). Catalysed by glucokinase: MYM_0174.
- Enzyme N6-(dihydrolipoyl)lysine + NAD+ <=> Enzyme N6-(lipoyl)lysine + NADH + H+ (R07618, EC 1.8.1.4). Catalysed by dihydrolipoyl dehydrogenase: MYM_0009, pdhD.

## Other genes on the map
- plsX (MYM_0525): fatty acid/phospholipid synthesis protein PlsX [K03621; EC 2.3.1.274]
